One subsystem of Path2Models BMID000000142786, a genome-scale metabolic model of Mycoplasma hyorhinis SK76: 1 reaction and 1 gene.
The model assigns no subsystems; reactions are grouped by the KEGG pathway of their KEGG reaction, so a group may be only a fragment of its pathway. Arrows are two-way because the pipeline did not curate directions.

reaction | equation | compartment | EC | gene rule | PMID
ATP:D-glucose 6-phosphotransferase | H(+) + beta-D-glucose 6-phosphate(2-) + ADP <=> ATP + D-glucopyranose | intracellular | 2.7.1.1, 2.7.1.2 | MOS_190 | -

Subsystem: Streptomycin biosynthesis